One subsystem of AGORA2 Escherichia coli O104 H4 str 11 02030, a genome-scale metabolic model of Escherichia coli O104 H4 str 11 02030, version 2.01: 4 reactions and 9 genes.

1. geranyl-diphosphate diphosphate-lyase [(3R)-linalool-forming]
   Geranyl diphosphate + H2O <=> (3R)-Linalool + Diphosphate  (cytosol)
   Genes: BAE56_RS21960 or WP_001386685.1

2. geranial:NAD+ oxidoreductase
   H2O + NAD+ + trans-Citral <=> Geranic acid + 2 H+ + NADH  (cytosol)
   Genes: WP_000799956.1 or BAE56_RS09280 or WP_001289162.1

3. 3-hydroxy-5-methylhex-4-enoyl-CoA:NAD+ oxidoreductase
   3-Hydroxy-5-methylhex-4-enoyl-CoA + NAD+ <=> 5-Methyl-3-oxo-4-hexenoyl-CoA + H+ + NADH  (cytosol)
   Genes: BAE56_RS11955 or BAE56_RS03175

4. 3-hydroxy-3-(4-methylpent-3-en-1-yl)glutaryl-CoA acetate-lyase
   3-Hydroxy-3-(4-methylpent-3-en-1-yl)glutaryl-CoA <=> 7-Methyl-3-oxo-6-octenoyl-CoA + Acetate  (cytosol)
   Genes: WP_000224714.1 or BAE56_RS08265

Subsystem: Geraniol degradation